One subsystem of AGORA2 Escherichia coli E101, a genome-scale metabolic model of Escherichia coli E101, version 2.01: 5 reactions and 6 genes.

1. 6-phospho-3-hexuloisomerase, EC 5.3.1.27
   D-arabino-6-Phospho-hex-3-ulose ⇌ D-Fructose 6-phosphate  (cytosol)
   Genes: WP_001149592.1 or ESOG_RS05485

2. alpha,beta-Dihydroxyethyl-TPP:formaldehyde glycolaldehydetransferase
   alpha,beta-Dihydroxyethyl-ThDP + formaldehyde ⇌ glycerone + proton + Thiamine diphosphate  (cytosol)
   Genes: WP_000006802.1

3. D-Xylulose-5-phosphate:formaldehyde glycolaldehydetransferase
   formaldehyde + D-xylulose 5-phosphate(2-) ⇌ glycerone + Glyceraldehyde 3-phosphate  (cytosol)
   Genes: WP_000006802.1

4. formaldehyde dehydrogenase, EC 1.1.1, 1.1.1.284
   hydroxymethylglutathione + Nicotinamide adenine dinucleotide ⇌ S-formylglutathionate(1-) + proton + Nicotinamide adenine dinucleotide - reduced  (cytosol)
   Genes: WP_000842102.1 or ESOG_RS09730

5. S-(hydroxymethyl)glutathione:NADP+ oxidoreductase, EC 1.1.1.284
   S-(hydroxymethyl)glutathione(1-) + Nicotinamide adenine dinucleotide phosphate ⇌ S-formylglutathionate(1-) + proton + Nicotinamide adenine dinucleotide phosphate - reduced  (cytosol)
   Genes: WP_000646150.1 or (ESOG_RS09730 or WP_000842102.1)

Genes: WP_001149592.1, ESOG_RS05485, WP_000006802.1, WP_000842102.1, ESOG_RS09730, WP_000646150.1

Subsystem: Methane metabolism